# Streptomycin biosynthesis - Sphingopyxis sp. 113P3
KEGG pathway sphp00521
Organism: Sphingopyxis sp. 113P3 (Prokaryotes > Bacteria > Alphaproteobacteria > Sphingopyxis)
Derived from the reference map by orthology, which does not show that the pathway is active here.
Class: Metabolism > Biosynthesis of other secondary metabolites

Streptomycin is an aminocyclitol-aminoglycoside antibiotic produced by Streptomyces griseus. Streptomycin consists of aminocyclitol (streptidine), 6-deoxyhexose (streptose), and N-methyl-L-glucosamine moieties, which are formed by independent biosynthetic pathways. All of the moieties are derived from D-glucose. The streptidine moiety is synthesized via myo-inositol, which is then oxidized at C-1 and transaminated to give scyllo-inosamine. After phosphorylation, the compound is transamidinated by arginine. The same procedure is repeated at the C-3 position. The streptose moiety is made from D-glucose via a dTDP-glucose pathway. The exact biosynthetic route for the N-methyl-L-glucosamine moiety is unknown, though the biosynthetic gene cluster have been proposed.

## Reactions
* 1D-myo-Inositol 3-phosphate => myo-Inositol. 1D-myo-Inositol 3-phosphate + H2O <=> myo-Inositol + Orthophosphate (R01187, EC 3.1.3.25). Catalysed by myo-inositol-1(or 4)-monophosphatase: LH20_11375, LH20_15275.
* D-Glucose => D-Glucose 6-phosphate. ATP + D-Glucose <=> ADP + D-Glucose 6-phosphate (R00299, EC 2.7.1.2). Catalysed by glucokinase: LH20_10430.
